# Cardiolipin Biosynthesis CL(15:0/a-17:0/18:0/i-21:0) (SMP0222634)

Organism: Homo sapiens
Category: Metabolite Pathway / Metabolic

## Description
Cardiolipin (CL) is an important component of the inner mitochondrial membrane where it constitutes about 20% of the total lipid composition. It is essential for the optimal function of numerous enzymes that are involved in mitochondrial energy metabolism (Wikipedia). Cardiolipin biosynthesis occurs mainly in the mitochondria, but there also exists an alternative synthesis route for CDP-diacylglycerol that takes place in the endoplasmic reticulum. This second route may supplement this pathway. All membrane-localized enzymes are coloured dark green in the image. First, dihydroxyacetone phosphate (or glycerone phosphate) from glycolysis is used by the cytosolic enzyme glycerol-3-phosphate dehydrogenase [NAD(+)] to synthesize sn-glycerol 3-phosphate. Second, the mitochondrial outer membrane enzyme glycerol-3-phosphate acyltransferase esterifies an acyl-group to the sn-1 position of sn-glycerol 3-phosphate to form 1-acyl-sn-glycerol 3-phosphate (lysophosphatidic acid or LPA). Third, the enzyme 1-acyl-sn-glycerol-3-phosphate acyltransferase converts LPA into phosphatidic acid (PA or 1,2-diacyl-sn-glycerol 3-phosphate) by esterifying an acyl-group to the sn-2 position of the glycerol backbone. PA is then transferred to the inner mitochondrial membrane to continue cardiolipin synthesis. Fourth, magnesium-dependent phosphatidate cytidylyltransferase catalyzes the conversion of PA into CDP-diacylglycerol. Fifth, CDP-diacylglycerol--glycerol-3-phosphate 3-phosphatidyltransferase synthesizes phosphatidylglycerophosphate (PGP). Sixth, phosphatidylglycerophosphatase and protein-tyrosine phosphatase dephosphorylates PGP to form phosphatidylglycerol (PG). Last, cardiolipin synthase catalyzes the synthesis of cardiolipin by transferring a phosphatidyl group from a second CDP-diacylglycerol to PG. It requires a divalent metal cation cofactor.

## Proteins
Glycerol-3-phosphate dehydrogenase [NAD(+)], cytoplasmic (GPD1, P21695); 1-Acyl-sn-glycerol-3-phosphate acyltransferase epsilon (AGPAT5, Q9NUQ2); Phosphatidate cytidylyltransferase 2 (CDS2, O95674); CDP-diacylglycerol--glycerol-3-phosphate 3-phosphatidyltransferase, mitochondrial (PGS1, Q32NB8); Phosphatidylglycerophosphatase and protein-tyrosine phosphatase 1 (PTPMT1, Q8WUK0); Cardiolipin synthase (CRLS1, Q9UJA2); Glycerol-3-phosphate acyltransferase

## Genes in the diagram
GPAM

## Metabolites
CDP-DG(15:0/15:0); Coenzyme A; Cytidine monophosphate; Cytidine triphosphate; Dihydroxyacetone phosphate; Glycerol 3-phosphate; Hydrogen Ion; LysoPA(15:0/0:0); NAD; NADH; Oleoyl-CoA; PA(15:0/15:0); PG(16:0/16:0); PGP(15:0/15:0); Phosphate; Pyrophosphate; Tetradecanoyl-CoA ; Water

## Reactions among these elements
1. Dihydroxyacetone phosphate + NADH => Glycerol 3-phosphate + NAD; catalyst: Glycerol-3-phosphate dehydrogenase [NAD(+)], cytoplasmic (GPD1)
2. CDP-DG(15:0/15:0) + Glycerol 3-phosphate => PGP(15:0/15:0) + Cytidine monophosphate; catalyst: CDP-diacylglycerol--glycerol-3-phosphate 3-phosphatidyltransferase, mitochondrial

## References
PMID 16678169, PMID 21173190, PMID 22409430, PMID 18238778, PMID 16460752, PMID 24549054, PMID 7772607, PMID 14702039, PMID 17974005